Glycolysis / Gluconeogenesis - Anoxybacillus sp. B2M1
KEGG pathway anm00010
Organism: Anoxybacillus sp. B2M1 (Prokaryotes > Bacteria > Bacilli > Anoxybacillus)
Derived from the reference map by orthology, which does not show that the pathway is active here.
Class: Metabolism > Carbohydrate metabolism

Glycolysis is the process of converting glucose into pyruvate and generating small amounts of ATP (energy) and NADH (reducing power). It is a central pathway that produces important precursor metabolites: six-carbon compounds of glucose-6P and fructose-6P and three-carbon compounds of glycerone-P, glyceraldehyde-3P, glycerate-3P, phosphoenolpyruvate, and pyruvate. Acetyl-CoA, another important precursor metabolite, is produced by oxidative decarboxylation of pyruvate. When the enzyme genes of this pathway are examined in completely sequenced genomes, the reaction steps of three-carbon compounds from glycerone-P to pyruvate form a conserved core module, which is found in almost all organisms and which sometimes contains operon structures in bacterial genomes. Gluconeogenesis is a synthesis pathway of glucose from noncarbohydrate precursors. It is essentially a reversal of glycolysis with minor variations of alternative paths.

[Glycolysis (Embden-Meyerhof pathway), glucose => pyruvate (module M00001, complete in this genome)]
Step 1: alpha-D-Glucose => alpha-D-Glucose 6-phosphate. ATP + alpha-D-Glucose <=> ADP + alpha-D-Glucose 6-phosphate (R01786, EC 2.7.1.2). Catalysed by glucokinase: glcK (GFC28_3724).
Step 2: alpha-D-Glucose 6-phosphate <=> D-Fructose 6-phosphate (R13199, EC 5.3.1.9). Catalysed by glucose-6-phosphate isomerase: pgi (GFC28_3245).
Step 3: D-Fructose 6-phosphate => D-Fructose 1,6-bisphosphate. ATP + D-Fructose 6-phosphate <=> ADP + D-Fructose 1,6-bisphosphate (R00756, EC 2.7.1.11). Catalysed by 6-phosphofructokinase 1: pfkA (GFC28_3411).
Step 4: D-Fructose 1,6-bisphosphate <=> Glycerone phosphate + D-Glyceraldehyde 3-phosphate (R01068, EC 4.1.2.13). Catalysed by fructose-bisphosphate aldolase, class II: GFC28_278, fba (GFC28_2793).
Step 5: Glycerone phosphate <=> D-Glyceraldehyde 3-phosphate. D-Glyceraldehyde 3-phosphate <=> Glycerone phosphate (R01015, EC 5.3.1.1). Catalysed by triosephosphate isomerase (TIM): tpiA (GFC28_3091).
Step 6: D-Glyceraldehyde 3-phosphate <=> 3-Phospho-D-glyceroyl phosphate. D-Glyceraldehyde 3-phosphate + Orthophosphate + NAD+ <=> 3-Phospho-D-glyceroyl phosphate + NADH + H+ (R01061, EC 1.2.1.12, 1.2.1.59). Catalysed by glyceraldehyde 3-phosphate dehydrogenase (phosphorylating): gap (GFC28_3089); glyceraldehyde-3-phosphate dehydrogenase (NAD(P)+) (phosphorylating): gap (GFC28_3425). Alternatively: D-Glyceraldehyde 3-phosphate + Orthophosphate + NADP+ <=> 3-Phospho-D-glyceroyl phosphate + NADPH + H+ (R01063, EC 1.2.1.59). Catalysed by glyceraldehyde-3-phosphate dehydrogenase (NAD(P)+) (phosphorylating): gap.
Step 7: 3-Phospho-D-glyceroyl phosphate <=> 3-Phospho-D-glycerate. ATP + 3-Phospho-D-glycerate <=> ADP + 3-Phospho-D-glyceroyl phosphate (R01512, EC 2.7.2.3). Catalysed by phosphoglycerate kinase: pgk (GFC28_3090).
Step 8: 3-Phospho-D-glycerate <=> 2-Phospho-D-glycerate. 2-Phospho-D-glycerate <=> 3-Phospho-D-glycerate (R01518, EC 5.4.2.11, 5.4.2.12). Catalysed by 2,3-bisphosphoglycerate-dependent phosphoglycerate mutase: GFC28_23; 2,3-bisphosphoglycerate-independent phosphoglycerate mutase: gpmI (GFC28_3092).
Step 9: 2-Phospho-D-glycerate <=> Phosphoenolpyruvate. 2-Phospho-D-glycerate <=> Phosphoenolpyruvate + H2O (R00658, EC 4.2.1.11). Catalysed by enolase 1/2/3: eno (GFC28_3093).
Step 10: Phosphoenolpyruvate => Pyruvate. ATP + Pyruvate <=> ADP + Phosphoenolpyruvate (R00200, EC 2.7.1.40). Catalysed by pyruvate kinase: pyk (GFC28_3412).

[Gluconeogenesis, oxaloacetate => fructose-6P (module M00003, complete in this genome)]
Step 1: Oxaloacetate => Phosphoenolpyruvate. ATP + Oxaloacetate <=> ADP + Phosphoenolpyruvate + CO2 (R00341, EC 4.1.1.49). Catalysed by phosphoenolpyruvate carboxykinase (ATP): pckA (GFC28_3316).
Step 2: Phosphoenolpyruvate <=> 2-Phospho-D-glycerate. Reaction R00658 (eno), as in step 9 of module M00001.
Step 3: 2-Phospho-D-glycerate <=> 3-Phospho-D-glycerate. Reaction R01518 (GFC28_23, gpmI), as in step 8 of module M00001.
Step 4: 3-Phospho-D-glycerate <=> 3-Phospho-D-glyceroyl phosphate. Reaction R01512 (pgk), as in step 7 of module M00001.
Step 5: 3-Phospho-D-glyceroyl phosphate <=> D-Glyceraldehyde 3-phosphate. Reaction R01061 (gap), as in step 6 of module M00001. Alternatively: Reaction R01063 (gap), as in step 6 of module M00001.
Step 6: D-Glyceraldehyde 3-phosphate <=> Glycerone phosphate. Reaction R01015 (tpiA), as in step 5 of module M00001.
Step 7: Glycerone phosphate + D-Glyceraldehyde 3-phosphate <=> D-Fructose 1,6-bisphosphate. Reaction R01068 (GFC28_278, fba), as in step 4 of module M00001.
Step 8: D-Fructose 1,6-bisphosphate => D-Fructose 6-phosphate. D-Fructose 1,6-bisphosphate + H2O <=> D-Fructose 6-phosphate + Orthophosphate (R00762, EC 3.1.3.11). Catalysed by fructose-1,6-bisphosphatase II: glpX (GFC28_2796).

[Pyruvate oxidation, pyruvate => acetyl-CoA (module M00307, complete in this genome)]
Step 1: Pyruvate + Thiamin diphosphate => 2-(alpha-Hydroxyethyl)thiamine diphosphate. Pyruvate + Thiamin diphosphate <=> 2-(alpha-Hydroxyethyl)thiamine diphosphate + CO2 (R00014, EC 1.2.4.1). Catalysed by pyruvate dehydrogenase E1 component subunit alpha: pdhA (GFC28_1390); pyruvate dehydrogenase E1 component subunit beta: pdhB (GFC28_1389).
Step 2: 2-(alpha-Hydroxyethyl)thiamine diphosphate + Enzyme N6-(lipoyl)lysine <=> [Dihydrolipoyllysine-residue acetyltransferase] S-acetyldihydrolipoyllysine + Thiamin diphosphate (R03270, EC 1.2.4.1). Catalysed by pyruvate dehydrogenase E1 component subunit alpha: pdhA; pyruvate dehydrogenase E1 component subunit beta: pdhB.
Step 3: [Dihydrolipoyllysine-residue acetyltransferase] S-acetyldihydrolipoyllysine <=> Acetyl-CoA + Enzyme N6-(dihydrolipoyl)lysine. Acetyl-CoA + Enzyme N6-(dihydrolipoyl)lysine <=> CoA + [Dihydrolipoyllysine-residue acetyltransferase] S-acetyldihydrolipoyllysine (R02569, EC 2.3.1.12). Catalysed by pyruvate dehydrogenase E2 component (dihydrolipoyllysine-residue acetyltransferase): pdhC (GFC28_1388), GFC28_1612, GFC28_2239.
* Alternative to steps 1-3: Pyruvate => Acetyl-CoA. Pyruvate + CoA + NAD+ <=> Acetyl-CoA + CO2 + NADH + H+ (R00209, EC 1.2.1.104). Catalysed by pyruvate dehydrogenase E1 component subunit alpha: pdhA; pyruvate dehydrogenase E1 component subunit beta: pdhB; dihydrolipoyl dehydrogenase: lpdA (GFC28_1387), lpdA (GFC28_1611), lpdA (GFC28_3797), lpdA (GFC28_432); pyruvate dehydrogenase E2 component (dihydrolipoyllysine-residue acetyltransferase): pdhC, GFC28_1612, GFC28_2239. Alternatively: 2 Reduced ferredoxin + Acetyl-CoA + CO2 + 2 H+ <=> 2 Oxidized ferredoxin + Pyruvate + CoA (R01196, EC 1.2.7.11). Catalysed by 2-oxoglutarate/2-oxoacid ferredoxin oxidoreductase subunit alpha: GFC28_1154; 2-oxoglutarate/2-oxoacid ferredoxin oxidoreductase subunit beta: GFC28_1153.
Step 4: Enzyme N6-(dihydrolipoyl)lysine <=> Enzyme N6-(lipoyl)lysine. Enzyme N6-(dihydrolipoyl)lysine + NAD+ <=> Enzyme N6-(lipoyl)lysine + NADH + H+ (R07618, EC 1.8.1.4). Catalysed by dihydrolipoyl dehydrogenase: lpdA.

[Further reactions]
* alpha-D-Glucose <=> beta-D-Glucose (R01602, EC 5.1.3.3). Catalysed by aldose 1-epimerase: GFC28_949.
* beta-D-Glucose => beta-D-Glucose 6-phosphate. ATP + beta-D-Glucose <=> ADP + beta-D-Glucose 6-phosphate (R01600, EC 2.7.1.2). Catalysed by glucokinase: glcK.
* alpha-D-Glucose 6-phosphate <=> beta-D-Glucose 6-phosphate (R02739, EC 5.3.1.9). Catalysed by glucose-6-phosphate isomerase: pgi.
* alpha-D-Glucose 6-phosphate <=> beta-D-Fructose 6-phosphate (R02740, EC 5.3.1.9). Catalysed by glucose-6-phosphate isomerase: pgi.
* Acetate => Acetyl-CoA. ATP + Acetate + CoA <=> AMP + Diphosphate + Acetyl-CoA (R00235, EC 6.2.1.1). Catalysed by acetyl-CoA synthetase: GFC28_3370, GFC28_3381, GFC28_3391.
* Acetaldehyde <=> Acetate. Acetaldehyde + NAD+ + H2O <=> Acetate + NADH + H+ (R00710, EC 1.2.1.3). Catalysed by aldehyde dehydrogenase (NAD+): GFC28_2804, GFC28_419.
* Acetaldehyde <=> Acetate. Acetaldehyde + NADP+ + H2O <=> Acetate + NADPH + H+ (R00711, EC 1.2.1.-). Catalysed by aldehyde dehydrogenase: GFC28_2886.
* (S)-Lactate <=> Pyruvate. (S)-Lactate + NAD+ <=> Pyruvate + NADH + H+ (R00703, EC 1.1.1.27). Catalysed by L-lactate dehydrogenase: GFC28_3718.
* Ethanol <=> Acetaldehyde. Ethanol + NAD+ <=> Acetaldehyde + NADH + H+ (R00754, EC 1.1.1.1). Catalysed by S-(hydroxymethyl)glutathione dehydrogenase / alcohol dehydrogenase: GFC28_1495; alcohol dehydrogenase, propanol-preferring: adh (GFC28_2805).
* D-Glucose 1-phosphate <=> alpha-D-Glucose 6-phosphate (R00959, EC 5.4.2.2). Catalysed by phosphoglucomutase: pgcA (GFC28_1975).
* D-Glucose => alpha-D-Glucose 6-phosphate. Protein N(pi)-phospho-L-histidine + D-Glucose <=> Protein histidine + alpha-D-Glucose 6-phosphate (R02738, EC 2.7.1.199). Catalysed by sugar PTS system EIIA component: ptbA (GFC28_811), ptbA (GFC28_812); glucose PTS system EIICBA or EIICB component: ptsG (GFC28_1432).
* Salicin => Salicin 6-phosphate. Protein N(pi)-phospho-L-histidine + Salicin <=> Protein histidine + Salicin 6-phosphate (R04394, EC 2.7.1.-). Catalysed by sugar PTS system EIIA component: ptbA.
* Salicin 6-phosphate => beta-D-Glucose 6-phosphate. Salicin 6-phosphate + H2O <=> Salicyl alcohol + beta-D-Glucose 6-phosphate (R05134, EC 3.2.1.86). Catalysed by 6-phospho-beta-glucosidase: gmuD (GFC28_2874).
* Arbutin => Arbutin 6-phosphate. Protein N(pi)-phospho-L-histidine + Arbutin <=> Protein histidine + Arbutin 6-phosphate (R05132, EC 2.7.1.-). Catalysed by sugar PTS system EIIA component: ptbA.
* Arbutin 6-phosphate => beta-D-Glucose 6-phosphate. Arbutin 6-phosphate + H2O <=> Hydroquinone + beta-D-Glucose 6-phosphate (R05133, EC 3.2.1.86). Catalysed by 6-phospho-beta-glucosidase: gmuD.

[Compounds on the reference map, across all species]
Pyruvate; Acetyl-CoA; D-Glucose; Acetate; Oxaloacetate; Thiamin diphosphate; Phosphoenolpyruvate; Acetaldehyde; D-Fructose 6-phosphate; D-Glucose 1-phosphate; Glycerone phosphate; D-Glyceraldehyde 3-phosphate; (S)-Lactate; 3-Phospho-D-glycerate; beta-D-Glucose; 3-Phospho-D-glyceroyl phosphate; alpha-D-Glucose; D-Fructose 1,6-bisphosphate; Ethanol; 2-Phospho-D-glycerate; alpha-D-Glucose 6-phosphate; 2,3-Bisphospho-D-glycerate; beta-D-Glucose 6-phosphate; Salicin; 2-(alpha-Hydroxyethyl)thiamine diphosphate; Arbutin; Arbutin 6-phosphate; Salicin 6-phosphate; Enzyme N6-(lipoyl)lysine; Enzyme N6-(dihydrolipoyl)lysine; [Dihydrolipoyllysine-residue acetyltransferase] S-acetyldihydrolipoyllysine

[Modules complete in this genome]
* Glycolysis, core module involving three-carbon compounds (M00002)
* Gluconeogenesis, oxaloacetate => fructose-6P (M00003)
* Glycolysis (Embden-Meyerhof pathway), glucose => pyruvate (M00001)
* Pyruvate oxidation, pyruvate => acetyl-CoA (M00307)

[Related pathways]
* Citrate cycle (TCA cycle); Pentose phosphate pathway; Starch and sucrose metabolism; Pyruvate metabolism; Propanoate metabolism; Carbon fixation by Calvin cycle
